Omega-3 fatty acid metabolism in Homo sapiens
Subsystem of blankName (saracardoso/Metabolic_Models), a genome-scale metabolic model of Homo sapiens. It holds 75 reactions and 53 genes.

reaction | equation | compartment | EC | gene rule | PMID
MAR02472 | H+ + linolenoyl-CoA + NADPH + O2 → (6Z,9Z,12Z,15Z)-octadecatetraenoyl-CoA + 2 H2O + NADP+ | cytosol | 1.14.19.- | FADS2 or FADS1 or FADS3 | - Closed in the default model.
MAR02475 | (6Z,9Z,12Z,15Z)-octadecatetraenoyl-CoA + H+ + malonyl-CoA → 3-keto-eicosa-8,11,14,17-all-cis-tetraenoyl-CoA + CO2 + CoA | cytosol | 2.3.1.199 | ELOVL5 or ELOVL1 or ELOVL4 or ELOVL3 or ELOVL7 or ELOVL6 or ELOVL2 | 10970790, 10970790
MAR02478 | 3-keto-eicosa-8,11,14,17-all-cis-tetraenoyl-CoA + H+ + NADPH → 3(S)-hydroxy-all-cis-8,11,14,17-eicosatetraenoyl-CoA + NADP+ | cytosol | 1.1.1.330 | HSD17B12 | 10970790, 10970790
MAR02480 | 3(S)-hydroxy-all-cis-8,11,14,17-eicosatetraenoyl-CoA → eicosa-(2E,8Z,11Z,14Z,17Z)-pentaenoyl-CoA + H2O | cytosol | 4.2.1.134 | HACD3 or HIGD2A or HACD1 or HACD4 or HACD2 | 10970790, 10970790
MAR02482 | eicosa-(2E,8Z,11Z,14Z,17Z)-pentaenoyl-CoA + H+ + NADPH → (8Z,11Z,14Z,17Z)-eicosatetraenoyl-CoA + NADP+ | cytosol | 1.3.1.93 | TECR or TECRL | 10970790, 10970790
MAR02484 | (8Z,11Z,14Z,17Z)-eicosatetraenoyl-CoA + H+ + NADPH + O2 → (5Z,8Z,11Z,14Z,17Z)-eicosapentaenoyl-CoA + 2 H2O + NADP+ | cytosol | 1.14.19.- | FADS2 or FADS1 or FADS3 | - Closed in the default model.
MAR02486 | (5Z,8Z,11Z,14Z,17Z)-eicosapentaenoyl-CoA + H+ + malonyl-CoA → 3-oxo-docosa-7,10,13,16,19-all-cis-pentaenoyl-CoA + CO2 + CoA | cytosol | 2.3.1.199 | ELOVL5 or ELOVL1 or ELOVL4 or ELOVL3 or ELOVL7 or ELOVL6 or ELOVL2 | 10970790, 10970790
MAR02489 | 3-oxo-docosa-7,10,13,16,19-all-cis-pentaenoyl-CoA + H+ + NADPH → 3(S)-hydroxy-docosa-7,10,13,16,19-all-cis-pentaenoyl-CoA + NADP+ | cytosol | 1.1.1.330 | HSD17B12 | 10970790, 10970790
MAR02491 | 3(S)-hydroxy-docosa-7,10,13,16,19-all-cis-pentaenoyl-CoA → 2-trans-7,10,13,16,19-all-cis-docosahexaenoyl-CoA + H2O | cytosol | 4.2.1.134 | HACD3 or HIGD2A or HACD1 or HACD4 or HACD2 | 10970790, 10970790
MAR02493 | 2-trans-7,10,13,16,19-all-cis-docosahexaenoyl-CoA + H+ + NADPH → (7Z,10Z,13Z,16Z,19Z)-docosapentaenoyl-CoA + NADP+ | cytosol | 1.3.1.93 | TECR or TECRL | 10970790, 10970790
MAR02495 | (7Z,10Z,13Z,16Z,19Z)-docosapentaenoyl-CoA + H+ + NADPH + O2 → (4Z,7Z,10Z,13Z,16Z,19Z)-docosahexaenoyl-CoA + 2 H2O + NADP+ | cytosol | - | - | - Closed in the default model.
MAR02497 | (7Z,10Z,13Z,16Z,19Z)-docosapentaenoyl-CoA + H+ + malonyl-CoA → 3-oxo-tetracosa-9,12,15,18,21-all-cis-pentaenoyl-CoA + CO2 + CoA | cytosol | 2.3.1.199 | ELOVL5 or ELOVL1 or ELOVL4 or ELOVL3 or ELOVL7 or ELOVL6 or ELOVL2 | 10970790, 10970790
MAR02499 | 3-oxo-tetracosa-9,12,15,18,21-all-cis-pentaenoyl-CoA + H+ + NADPH → 3(S)-hydroxy-tetracosa-9,12,15,18,21-all-cis-pentaenoyl-CoA + NADP+ | cytosol | 1.1.1.330 | HSD17B12 | 10970790, 10970790
MAR02501 | 3(S)-hydroxy-tetracosa-9,12,15,18,21-all-cis-pentaenoyl-CoA → 2-trans-9,12,15,18,21-all-cis-tetracosahexaenoyl-CoA + H2O | cytosol | 4.2.1.134 | HACD3 or HIGD2A or HACD1 or HACD4 or HACD2 | 10970790, 10970790
MAR02503 | 2-trans-9,12,15,18,21-all-cis-tetracosahexaenoyl-CoA + H+ + NADPH → (9Z,12Z,15Z,18Z,21Z)-tetracosapentaenoyl-CoA + NADP+ | cytosol | 1.3.1.93 | TECR or TECRL | 10970790, 10970790
MAR02505 | (9Z,12Z,15Z,18Z,21Z)-tetracosapentaenoyl-CoA + H+ + NADH + O2 → (6Z,9Z,12Z,15Z,18Z,21Z)-tetracosahexaenoyl-CoA + 2 H2O + NAD+ | cytosol | 1.14.19.3 | FADS2 or FADS1 or FADS3 | - Closed in the default model.
MAR02515 | (8Z,11Z,14Z,17Z)-eicosatetraenoyl-CoA + H+ + malonyl-CoA → 3-oxo-docosa-10,13,16,19-all-cis-tetraenoyl-CoA + CO2 + CoA | cytosol | 2.3.1.199 | ELOVL5 or ELOVL1 or ELOVL4 or ELOVL3 or ELOVL7 or ELOVL6 or ELOVL2 | 10970790, 10970790
MAR02516 | 3-oxo-docosa-10,13,16,19-all-cis-tetraenoyl-CoA + H+ + NADPH → 3(S)-hydroxy-docosa-10,13,16,19-all-cis-tetraenoyl-CoA + NADP+ | cytosol | 1.1.1.330 | HSD17B12 | 10970790, 10970790
MAR02518 | 3(S)-hydroxy-docosa-10,13,16,19-all-cis-tetraenoyl-CoA → H2O + trans,cis,cis,cis,cis-2,10,13,16,19-docosapentaenoyl-CoA | cytosol | 4.2.1.134 | HACD3 or HIGD2A or HACD1 or HACD4 or HACD2 | 10970790, 10970790
MAR02520 | H+ + NADPH + trans,cis,cis,cis,cis-2,10,13,16,19-docosapentaenoyl-CoA → 10,13,16,19-docosatetraenoyl-CoA + NADP+ | cytosol | 1.3.1.93 | TECR or TECRL | 10970790, 10970790
MAR02522 | 10,13,16,19-docosatetraenoyl-CoA + H+ + malonyl-CoA → 3-oxo-tetracosa-12,15,18,21-all-cis-tetraenoyl-CoA + CO2 + CoA | cytosol | 2.3.1.199 | ELOVL5 or ELOVL1 or ELOVL4 or ELOVL3 or ELOVL7 or ELOVL6 or ELOVL2 | 10970790, 10970790
MAR02524 | 3-oxo-tetracosa-12,15,18,21-all-cis-tetraenoyl-CoA + H+ + NADPH → 3(S)-hydroxy-tetracosa-12,15,18,21-all-cis-tetraenoyl-CoA + NADP+ | cytosol | 1.1.1.330 | HSD17B12 | 10970790, 10970790
MAR02526 | 3(S)-hydroxy-tetracosa-12,15,18,21-all-cis-tetraenoyl-CoA → H2O + trans,cis,cis,cis,cis-2,12,15,18,21-tetracosapentaenoyl-CoA | cytosol | 4.2.1.134 | HACD3 or HIGD2A or HACD1 or HACD4 or HACD2 | 10970790, 10970790
MAR02528 | H+ + NADPH + trans,cis,cis,cis,cis-2,12,15,18,21-tetracosapentaenoyl-CoA → 12,15,18,21-tetracosatetraenoyl-CoA + NADP+ | cytosol | 1.3.1.93 | TECR or TECRL | 10970790, 10970790
MAR02510 | (6Z,9Z,12Z,15Z,18Z,21Z)-tetracosahexaenoyl-CoA + O2 → delta2-THA-CoA + H2O2 | peroxisome | 1.3.3.6 | ACOX3 or ACOX1 | 11734209, 11734209
MAR02511 | delta2-THA-CoA + H2O → 3-hydroxy-THA-CoA | peroxisome | 4.2.1.17 | HADHA and EHHADH and ECI1 and ECI2 | 11734209, 11734209
MAR02512 | 3-hydroxy-THA-CoA + NAD+ → 3-keto-THA-CoA + H+ + NADH | peroxisome | 1.1.1.35, 1.1.1.211 | ACAA1 and EHHADH and HSD17B4 | 11734209, 11734209
MAR02513 | 3-keto-THA-CoA + CoA → (4Z,7Z,10Z,13Z,16Z,19Z)-docosahexaenoyl-CoA + acetyl-CoA | peroxisome | 2.3.1.16 | ACAA1 and MYO5B | 11734209, 11734209
MAR02530 | H+ + linolenoyl-CoA + malonyl-CoA → 3-oxoeicosa-cis,cis,cis-11,14,17-trienoyl-CoA + CO2 + CoA | cytosol | 2.3.1.199 | ELOVL5 or ELOVL1 or ELOVL4 or ELOVL3 or ELOVL7 or ELOVL6 or ELOVL2 | 10970790, 10970790
MAR02533 | 3-oxoeicosa-cis,cis,cis-11,14,17-trienoyl-CoA + H+ + NADPH → (3S)-hydroxy-eicosa-cis,cis,cis-11,14,17-trienoyl-CoA + NADP+ | cytosol | 1.1.1.330 | HSD17B12 | 10970790, 10970790
MAR02535 | (3S)-hydroxy-eicosa-cis,cis,cis-11,14,17-trienoyl-CoA → H2O + trans,cis,cis,cis-2,11,14,17-eicosatetraenoyl-CoA | cytosol | 4.2.1.134 | HACD3 or HIGD2A or HACD1 or HACD4 or HACD2 | 10970790, 10970790
MAR02537 | H+ + NADPH + trans,cis,cis,cis-2,11,14,17-eicosatetraenoyl-CoA → (11Z,14Z,17Z)-eicosatrienoyl-CoA + NADP+ | cytosol | 1.3.1.93 | TECR or TECRL | 10970790, 10970790
MAR02540 | (11Z,14Z,17Z)-eicosatrienoyl-CoA + H+ + malonyl-CoA → 3-oxo-docosa-13,16,19-all-cis-trienoyl-CoA + CO2 + CoA | cytosol | 2.3.1.199 | ELOVL5 or ELOVL1 or ELOVL4 or ELOVL3 or ELOVL7 or ELOVL6 or ELOVL2 | 10970790, 10970790
MAR02541 | 3-oxo-docosa-13,16,19-all-cis-trienoyl-CoA + H+ + NADPH → 3(S)-hydroxy-docosa-13,16,19-all-cis-trienoyl-CoA + NADP+ | cytosol | 1.1.1.330 | HSD17B12 | 10970790, 10970790
MAR02542 | 3(S)-hydroxy-docosa-13,16,19-all-cis-trienoyl-CoA → H2O + trans,cis,cis,cis-2,13,16,19-docosatetraenoyl-CoA | cytosol | 4.2.1.134 | HACD3 or HIGD2A or HACD1 or HACD4 or HACD2 | 10970790, 10970790
MAR02543 | H+ + NADPH + trans,cis,cis,cis-2,13,16,19-docosatetraenoyl-CoA → 13,16,19-docosatrienoyl-CoA + NADP+ | cytosol | 1.3.1.93 | TECR or TECRL | 10970790, 10970790
MAR02544 | EPA + O2 → 5(S)-HpEPE | cytosol | 1.13.11.34 | ALOX5 | 10617998
MAR02545 | 5(S)-HEPE + H2O ⇌ 5(S)-HpEPE + 2 H+ | cytosol | - | - | 6330066
MAR02549 | 5(S)-HpEPE ⇌ H2O + leukotriene A5 | cytosol | - | - | 8847485
MAR02550 | H2O + leukotriene A5 → 5,12-dihydroxy-(6E)-LTB5 | cytosol | - | - | 8847485
MAR02551 | H2O + leukotriene A5 ⇌ leukotriene B5 | cytosol | 3.3.2.6 | LTA4H | 6330066, 6096400
MAR02553 | H+ + leukotriene B5 + NADPH + O2 → 20-hydroxy-LTB5 + H2O + NADP+ | cytosol | 1.14.13.30 | CYP4F11 or CYP4F22 or CYP4F2 or CYP4F8 or CYP4F3 | 8847485
MAR02552 | GSH + leukotriene A5 ⇌ leukotriene C5 | cytosol | 4.4.1.20 | LTC4S | 6096400, 6330066
MAR02556 | H2O + leukotriene C5 ⇌ glutamate + leukotriene D5 | cytosol | 2.3.2.2 | GGT5 or GGT1 or GGTLC2 or GGT7 or GGT2P or GGT6 or GGTLC3 | 6096400, 6330066
MAR02546 | 5(S)-HEPE + NADP+ ⇌ 5-oxo-EPE + H+ + NADPH | cytosol | 1.1.1.184 | DHRS4 or CBR1 or CBR3 | 8847485
MAR02548 | 5(S)-HEPE + NADP+ ⇌ 5-oxo-EPE + H+ + NADPH | peroxisome | 1.1.1.184 | DHRS4 or CBR1 or CBR3 | 8847485
MAR02555 | H+ + leukotriene B5 + NADPH + O2 → 20-hydroxy-LTB5 + H2O + NADP+ | endoplasmic reticulum | 1.14.13.30 | CYP4F11 or CYP4F22 or CYP4F2 or CYP4F8 or CYP4F3 | 8847485
MAR02557 | EPA + O2 → 15(R)-HpEPE | cytosol | 1.14.99.1 | PTGS2 or PTGS1 | 11034610
MAR02558 | 15(R)-HpEPE → 15(S)-HpEPE | cytosol | - | - | - Closed in the default model.
MAR02560 | 15(R)-HEPE + H2O ⇌ 15(R)-HpEPE + 2 H+ | cytosol | - | - | -
MAR02559 | 15(S)-HEPE + H2O → 15(S)-HpEPE + 2 H+ | cytosol | - | - | 11034610 Closed in the default model.
MAR02561 | 15(R)-HEPE + O2 → 5(S),6(S)-epoxy-15(R)-HEPE + H2O | cytosol | 1.13.11.34 | ALOX5 | -
MAR02562 | 5(S),6(S)-epoxy-15(R)-HEPE + H2O → 15-epi-lipoxin B5 | cytosol | 3.3.2.9, 3.3.2.10 | EPHX2 or EPHX1 | 11034610
MAR02563 | 5(S),6(S)-epoxy-15(R)-HEPE + H2O → 15-epi-lipoxin A5 | cytosol | 3.3.2.9, 3.3.2.10 | EPHX2 or EPHX1 | 11034610
MAR02565 | EPA + O2 → 5(S)-HpEPE | nucleus | 1.13.11.34 | ALOX5 | 10617998
MAR02566 | EPA + O2 → 15(R)-HpEPE | nucleus | 1.14.99.1 | PTGS2 or PTGS1 | 11034610
MAR02567 | 15(R)-HEPE + H2O ⇌ 15(R)-HpEPE + 2 H+ | nucleus | - | - | -
MAR02568 | 15(R)-HEPE + O2 → 5(S),6(S)-epoxy-15(R)-HEPE + H2O | nucleus | 1.13.11.34 | ALOX5 | 11034610
MAR02570 | EPA + O2 → 15(R)-HpEPE | endoplasmic reticulum | 1.14.99.1 | PTGS2 or PTGS1 | 11034610
MAR02571 | 15(R)-HEPE + H2O ⇌ 15(R)-HpEPE + 2 H+ | endoplasmic reticulum | - | - | -
MAR02572 | 15(R)-HEPE + O2 → 5(S),6(S)-epoxy-15(R)-HEPE + H2O | endoplasmic reticulum | 1.13.11.34 | ALOX5 | 11034610
MAR02573 | 5(S),6(S)-epoxy-15(R)-HEPE + H2O → 15-epi-lipoxin A5 | endoplasmic reticulum | 3.3.2.9, 3.3.2.10 | EPHX2 or EPHX1 | 11034610
MAR02574 | 5(S),6(S)-epoxy-15(R)-HEPE + H2O → 15-epi-lipoxin B5 | endoplasmic reticulum | 3.3.2.9, 3.3.2.10 | EPHX2 or EPHX1 | 11034610
MAR02576 | EPA + O2 → 15(R)-HpEPE | peroxisome | 1.14.99.1 | PTGS2 or PTGS1 | 11034610
MAR02577 | 15(R)-HEPE + H2O ⇌ 15(R)-HpEPE + 2 H+ | peroxisome | - | - | -
MAR02578 | 15(R)-HEPE + O2 → 5(S),6(S)-epoxy-15(R)-HEPE + H2O | peroxisome | 1.13.11.34 | ALOX5 | -
MAR02579 | 5(S),6(S)-epoxy-15(R)-HEPE + H2O → 15-epi-lipoxin A5 | peroxisome | 3.3.2.9, 3.3.2.10 | EPHX2 or EPHX1 | 11034610
MAR02580 | 5(S),6(S)-epoxy-15(R)-HEPE + H2O → 15-epi-lipoxin B5 | peroxisome | 3.3.2.9, 3.3.2.10 | EPHX2 or EPHX1 | 11034610
MAR02581 | EPA + H+ + NADPH + 2 O2 → H2O + NADP+ + PGH3 | cytosol | 1.14.99.1 | PTGS2 or PTGS1 or TBCB | - Closed in the default model.
MAR02583 | PGH3 → prostaglandin E3 | cytosol | 5.3.99.3 | PTGES3 or PTGES2 or PTGES | 12234478 Closed in the default model.
MAR02582 | EPA + H+ + NADPH + 2 O2 → H2O + NADP+ + PGH3 | nucleus | 1.14.99.1 | PTGS2 or PTGS1 or TBCB | - Closed in the default model.
MAR02584 | PGH3 → prostaglandin E3 | nucleus | 5.3.99.3 | PTGES3 or PTGES2 or PTGES | 12234478 Closed in the default model.
MAR02586 | (18R)-HEPE + O2 → 5,6-epoxy,(18R)-HEPE + H2O | cytosol | 1.13.11.34 | ALOX5 | -
MAR02587 | 5,12,18R-TriHEPE ⇌ 5,6-epoxy,(18R)-HEPE + H2O | cytosol | - | - | 11034610
MAR02588 | (18R)-hydroxy-(5Z,8Z,11Z,14Z,16E)-eicosapentaenoic acid + O2 ⇌ 5,6-epoxy,(18R)-HEPE + H2O | cytosol | 1.13.11.34 | ALOX5 | 11034610